superpathway of fatty acid biosynthesis II (plant) in an organism or community that the file does not name
Subsystem of Soybean_GSMM (LucianaMartins26/DielModels), a genome-scale metabolic model of an organism or community that the file does not name. It holds 39 reactions and 37 genes.
The model file names no subsystems; reactions are grouped by the subsystem or pathway that their identifiers have in BiGG, VMH, KEGG or MetaCyc, so a group may be only a fragment of its pathway.

1. Palmitate:CoA ligase (AMP-forming)
   ATP + coenzyme A + palmitate => AMP + palmitoyl-CoA + diphosphate  (cytosol)
   Genes: GN7V-51331 or GN7V-48028 or GN7V-52688 or GN7V-58343 or GN7V-57995 or GN7V-45792 or GN7V-61015 or GN7V-61007 or GN7V-63308 or GN7V-45248 or GN7V-40555 or GN7V-62471 or GN7V-57004 or GN7V-61622 or GN7V-43315 or GN7V-61192 or GN7V-48963 or GN7V-54956 or GN7V-60843 or GN7V-47917 or GN7V-46633 or GN7V-44901 or GN7V-61534 or GN7V-64806

2. Dodecanoyl-[acyl-carrier-protein] hydrolase
   a dodecanoyl-[acp] + H2O => a holo-[acyl-carrier protein] + laurate + H+  (cytosol)

3. 3-oxo-stearoyl-[acyl-carrier protein] synthase
   malonyl-CoA + H+ + a palmitoyl-[acp] => a 3-oxo-stearoyl-[acp] + CO2 + coenzyme A  (cytosol)

4. 3-oxo-stearoyl-[acyl-carrier protein] reductase
   a 3-oxo-stearoyl-[acp] + NADPH + H+ => NADP+ + a (R)-3-hydroxystearoyl-[acp]  (cytosol)

5. 3-hydroxystearoyl-[acyl-carrier protein] dehydratase
   a (R)-3-hydroxystearoyl-[acp] => a trans-octadec-2-enoyl-[acp] + H2O  (cytosol)

6. Dodecanoyl-[acyl-carrier-protein] hydrolase
   a dodecanoyl-[acp] + H2O => a holo-[acyl-carrier protein] + ddca + H+  (compartment p)

7. acetoacetyl-[acyl-carrier protein] reductase
   an acetoacetyl-[acp] + NADPH + H+ => a (R)-3-hydroxybutanoyl-[acp] + NADP  (compartment p)

8. (3R)-3-hydroxybutanoyl-[acyl-carrier-protein] hydratase
   a (R)-3-hydroxybutanoyl-[acp] => a crotonyl-[acp] + H2O  (compartment p)
   Genes: GN7V-50499 or GN7V-53944 or GN7V-64691 or GN7V-66817 or GN7V-67236

9. crotonyl-[acp] reductase
   a crotonyl-[acp] + NADH + H+ => a butyryl-[acp] + NAD+  (compartment p)
   Genes: GN7V-46389 or GN7V-45053 or GN7V-40755 or GN7V-51787

10. 3-oxo-hexanoyl-[acyl-carrier protein] synthase
   a butyryl-[acp] + a malonyl-[acp] + H+ => a 3-oxo-hexanoyl-[acp] + a holo-[acyl-carrier protein] + CO2  (compartment p)
   Genes: GN7V-56671 or GN7V-63542 or GN7V-67204

11. 3-hydroxyhexanoyl-[acyl-carrier protein] reductase
   a 3-oxo-hexanoyl-[acp] + NADPH + H+ => NADP + an (R)-3-hydroxyhexanoyl-[acp]  (compartment p)

12. 3-hydroxyhexanoyl-[acyl-carrier protein] dehydratase
   an (R)-3-hydroxyhexanoyl-[acp] => a trans hex-2-enoyl-[acp] + H2O  (compartment p)

13. trans hex-2-enoyl-[acp]-reductase
   a trans hex-2-enoyl-[acp] + NADH + H+ => a hexanoyl-[acyl-carrier-protein] + NAD+  (compartment p)
   Genes: GN7V-46389 or GN7V-45053 or GN7V-40755 or GN7V-51787

14. 3-oxo-octanoyl-[acyl-carrier protein] synthase
   a hexanoyl-[acyl-carrier-protein] + a malonyl-[acp] + H+ => a 3-oxo-octanoyl-[acp] + a holo-[acyl-carrier protein] + CO2  (compartment p)
   Genes: GN7V-56671 or GN7V-63542 or GN7V-67204

15. 3-oxo-octanoyl-[acyl-carrier protein] reductase
   a 3-oxo-octanoyl-[acp] + NADPH + H+ => a (R)-3-hydroxyoctanoyl-[acp] + NADP  (compartment p)

16. 3-hydroxyoctanoyl-[acyl-carrier-protein] dehydratase
   a (R)-3-hydroxyoctanoyl-[acp] => a trans oct-2-enoyl-[acp] + H2O  (compartment p)

17. trans oct-2-enoyl-[acp] reductase
   a trans oct-2-enoyl-[acp] + NADH + H+ => NAD+ + an octanoyl-[acp]  (compartment p)
   Genes: GN7V-46389 or GN7V-45053 or GN7V-40755 or GN7V-51787

18. 3-oxo-decanoyl-[acyl-carrier protein] synthase
   a malonyl-[acp] + an octanoyl-[acp] + H+ => a 3-oxo-decanoyl-[acp] + a holo-[acyl-carrier protein] + CO2  (compartment p)
   Genes: GN7V-56671 or GN7V-63542 or GN7V-67204

19. 3-oxo-decanoyl-[acyl-carrier protein] reductase
   a 3-oxo-decanoyl-[acp] + NADPH + H+ => an (R)-3-hydroxydecanoyl-[acp] + NADP  (compartment p)

20. 3-hydroxydecanoyl-[acyl-carrier-protein] dehydratase
   an (R)-3-hydroxydecanoyl-[acp] => a trans-Δ2-decenoyl-[acp] + H2O  (compartment p)

21. trans-Δ2-decenoyl-[acp]-reductase
   NADH + H+ + a trans-Δ2-decenoyl-[acp] => a decanoyl-[acp] + NAD+  (compartment p)
   Genes: GN7V-46389 or GN7V-45053 or GN7V-40755 or GN7V-51787

22. 3-oxo-dodecanoyl-[acyl-carrier protein] synthase
   a decanoyl-[acp] + a malonyl-[acp] + H+ => a 3-oxo-dodecanoyl-[acp] + a holo-[acyl-carrier protein] + CO2  (compartment p)
   Genes: GN7V-56671 or GN7V-63542 or GN7V-67204

23. 3-oxo-dodecanoyl-[acyl-carrier protein] reductase
   a 3-oxo-dodecanoyl-[acp] + NADPH + H+ => NADP + a (R)-3-hydroxydodecanoyl-[acp]  (compartment p)

24. 3-hydroxydodecanoyl-[acyl-carrier protein] dehydratase
   a (R)-3-hydroxydodecanoyl-[acp] => a trans dodec-2-enoyl-[acp] + H2O  (compartment p)

25. trans dodec-2-enoyl-[acp] reductase
   a trans dodec-2-enoyl-[acp] + NADH + H+ => a dodecanoyl-[acp] + NAD+  (compartment p)
   Genes: GN7V-46389 or GN7V-45053 or GN7V-40755 or GN7V-51787

26. β-ketoacyl-acyl-carrier-protein synthase I
   a dodecanoyl-[acp] + a malonyl-[acp] + H+ => a 3-oxo-myristoyl-[acp] + a holo-[acyl-carrier protein] + CO2  (compartment p)
   Genes: GN7V-56671 or GN7V-63542 or GN7V-67204

27. 3-oxo-meristoyl-[acyl-carrier protein] reductase
   a 3-oxo-myristoyl-[acp] + NADPH + H+ => NADP + an (3R)-3-hydroxymyristoyl-[acp]  (compartment p)

28. 3-hydroxymyristoyl-[acyl-carrier protein] dehydratase
   an (3R)-3-hydroxymyristoyl-[acp] => a trans tetradec-2-enoyl-[acp] + H2O  (compartment p)

29. trans tetradec-2-enoyl-[acp] reductase
   NADH + H+ + a trans tetradec-2-enoyl-[acp] => a myristoyl-[acp] + NAD+  (compartment p)
   Genes: GN7V-46389 or GN7V-45053 or GN7V-40755 or GN7V-51787

30. 3-oxo-palmitoyl-[acyl-carrier protein] synthase
   a malonyl-[acp] + a myristoyl-[acp] + H+ => a 3-oxo-palmitoyl-[acp] + a holo-[acyl-carrier protein] + CO2  (compartment p)
   Genes: GN7V-56671 or GN7V-63542 or GN7V-67204

31. 3-oxo-palmitoyl-[acyl-carrier protein] reductase
   a 3-oxo-palmitoyl-[acp] + NADPH + H+ => NADP + an (R)-3-hydroxypalmitoyl-[acp]  (compartment p)

32. 3-hydroxypalmitoyl-[acyl-carrier-protein] dehydratase
   an (R)-3-hydroxypalmitoyl-[acp] => a trans hexadecenoyl-[acp] + H2O  (compartment p)

33. trans hexadecenoyl-[acp] reductase
   a trans hexadecenoyl-[acp] + NADH + H+ => NAD+ + a palmitoyl-[acp]  (compartment p)
   Genes: GN7V-46389 or GN7V-45053 or GN7V-40755 or GN7V-51787

34. fatty-acyl-ACP hydrolase
   a palmitoyl-[acp] + H2O => a holo-[acyl-carrier protein] + Palmitate + H+  (compartment p)
   Genes: GN7V-66555

35. Hexadecanoyl-[acyl-carrier-protein]:malonyl-[acyl-carrier-protein]  C-acyltransferase
   malonyl-CoA + H+ + a palmitoyl-[acp] => 3-Oxostearoyl-[acp] + CO2 + coenzyme A  (compartment p)

36. 3-oxo-stearoyl-[acyl-carrier protein] reductase
   3-Oxostearoyl-[acp] + NADPH + H+ => NADP + O-(S-3R-hydroxyoctadecanoylpantetheine-4'-phosphoryl)-L-serine residue  (compartment p)

37. 3-hydroxystearoyl-[acyl-carrier protein] dehydratase
   O-(S-3R-hydroxyoctadecanoylpantetheine-4'-phosphoryl)-L-serine residue => (2E)-Octadecenoyl-[acp] + H2O  (compartment p)

38. rxn07579
   NADH + (2E)-Octadecenoyl-[acp] + H+ => NAD+ + Stearoyl-[acyl-carrier protein]  (compartment p)
   Genes: GN7V-46389 or GN7V-45053 or GN7V-40755 or GN7V-51787

39. fatty-acyl-ACP hydrolase
   Stearoyl-[acyl-carrier protein] + H2O => a holo-[acyl-carrier protein] + H+ + stearate  (compartment p)

Genes: GN7V-50499, GN7V-53944, GN7V-64691, GN7V-66817, GN7V-67236, GN7V-56671, GN7V-63542, GN7V-67204, GN7V-66555, GN7V-51331, GN7V-48028, GN7V-52688, GN7V-58343, GN7V-57995, GN7V-45792, GN7V-61015, GN7V-61007, GN7V-63308, GN7V-45248, GN7V-40555, GN7V-62471, GN7V-57004, GN7V-61622, GN7V-43315, GN7V-61192, GN7V-48963, GN7V-54956, GN7V-60843, GN7V-47917, GN7V-46633, GN7V-44901, GN7V-61534, GN7V-64806, GN7V-46389, GN7V-45053, GN7V-40755, GN7V-51787